Aminobenzoate degradation - Helicobacter pylori Puno135
KEGG pathway heu00627
Organism: Helicobacter pylori Puno135 (Prokaryotes > Bacteria > Campylobacterota > Helicobacter)
The steps and any description are KEGG's general ones. This genome's genes are matched to them by orthology.
Class: Metabolism > Xenobiotics biodegradation and metabolism

[Reactions]
  Phenol => 4-Hydroxybenzoate. 4-Hydroxybenzoate <=> Phenol + CO2 (R01238, EC 4.1.1.61). Catalysed by flavin prenyltransferase: HPPN135_07470.
  Benzamide => Benzoate. Benzamide + H2O <=> Benzoate + Ammonia (R05590, EC 3.5.1.4). Catalysed by amidase: amiE (HPPN135_01515).
